Pathway: Biosynthesis of secondary metabolites - Microlunatus phosphovorus (part 1 of 3)
KEGG pathway mph01110
Organism: Microlunatus phosphovorus (Prokaryotes > Bacteria > Actinomycetota > Microlunatus)
Projected from a reference pathway through KEGG orthologs, so not all of it need apply to this organism.
Class: Pathway map

Valine/isoleucine biosynthesis, pyruvate => valine / 2-oxobutanoate => isoleucine (module M00019, complete in this genome):
1. Pyruvate <=> (S)-2-Acetolactate. (S)-2-Acetolactate + CO2 <=> 2 Pyruvate (R00226, EC 2.2.1.6). Catalysed by acetolactate synthase I/II/III large subunit: ilvB (MLP_18010), MLP_29190; acetolactate synthase I/III small subunit: ilvN (MLP_18020).
2. (S)-2-Acetolactate <=> 3-Hydroxy-3-methyl-2-oxobutanoic acid (R05071, EC 1.1.1.86). Catalysed by ketol-acid reductoisomerase: ilvC (MLP_18030).
3. 3-Hydroxy-3-methyl-2-oxobutanoic acid <=> (R)-2,3-Dihydroxy-3-methylbutanoate. (R)-2,3-Dihydroxy-3-methylbutanoate + NADP+ <=> 3-Hydroxy-3-methyl-2-oxobutanoic acid + NADPH + H+ (R04440, EC 1.1.1.86). Catalysed by ketol-acid reductoisomerase: ilvC.
* Alternative to steps 2-3: (S)-2-Acetolactate => (R)-2,3-Dihydroxy-3-methylbutanoate. (R)-2,3-Dihydroxy-3-methylbutanoate + NADP+ <=> (S)-2-Acetolactate + NADPH + H+ (R04439, EC 1.1.1.86). Catalysed by ketol-acid reductoisomerase: ilvC.
4. (R)-2,3-Dihydroxy-3-methylbutanoate <=> 3-Methyl-2-oxobutanoic acid. (R)-2,3-Dihydroxy-3-methylbutanoate <=> 3-Methyl-2-oxobutanoic acid + H2O (R04441, EC 4.2.1.9). Catalysed by dihydroxy-acid dehydratase: ilvD (MLP_12280), ilvD (MLP_17920).
5. 3-Methyl-2-oxobutanoic acid <=> L-Valine. L-Valine + 2-Oxoglutarate <=> 3-Methyl-2-oxobutanoic acid + L-Glutamate (R01214, EC 2.6.1.42). Catalysed by branched-chain amino acid aminotransferase: ilvE (MLP_18080), MLP_23400.
6. New starting compound: 2-Oxobutanoate <=> (S)-2-Aceto-2-hydroxybutanoate. Pyruvate + 2-Oxobutanoate <=> (S)-2-Aceto-2-hydroxybutanoate + CO2 (R08648, EC 2.2.1.6). Catalysed by acetolactate synthase I/II/III large subunit: ilvB, MLP_29190; acetolactate synthase I/III small subunit: ilvN.
7. (S)-2-Aceto-2-hydroxybutanoate <=> (R)-3-Hydroxy-3-methyl-2-oxopentanoate (R05069, EC 1.1.1.86). Catalysed by ketol-acid reductoisomerase: ilvC.
8. (R)-3-Hydroxy-3-methyl-2-oxopentanoate <=> (R)-2,3-Dihydroxy-3-methylpentanoate. (R)-2,3-Dihydroxy-3-methylpentanoate + NADP+ <=> (R)-3-Hydroxy-3-methyl-2-oxopentanoate + NADPH + H+ (R05068, EC 1.1.1.86). Catalysed by ketol-acid reductoisomerase: ilvC.
9. (R)-2,3-Dihydroxy-3-methylpentanoate <=> (S)-3-Methyl-2-oxopentanoic acid. (R)-2,3-Dihydroxy-3-methylpentanoate <=> (S)-3-Methyl-2-oxopentanoic acid + H2O (R05070, EC 4.2.1.9). Catalysed by dihydroxy-acid dehydratase: ilvD.
10. (S)-3-Methyl-2-oxopentanoic acid <=> L-Isoleucine. L-Isoleucine + 2-Oxoglutarate <=> (S)-3-Methyl-2-oxopentanoic acid + L-Glutamate (R02199, EC 2.6.1.42). Catalysed by branched-chain amino acid aminotransferase: ilvE, MLP_23400.

Histidine biosynthesis, PRPP => histidine (module M00026, complete in this genome):
1. 5-Phospho-alpha-D-ribose 1-diphosphate <=> 1-(5-Phospho-D-ribosyl)-ATP. 1-(5-Phospho-D-ribosyl)-ATP + Diphosphate <=> ATP + 5-Phospho-alpha-D-ribose 1-diphosphate (R01071, EC 2.4.2.17). Catalysed by ATP phosphoribosyltransferase: hisG (MLP_17060).
2. 1-(5-Phospho-D-ribosyl)-ATP <=> Phosphoribosyl-AMP. 1-(5-Phospho-D-ribosyl)-ATP + H2O <=> Phosphoribosyl-AMP + Diphosphate (R04035, EC 3.6.1.31). Catalysed by phosphoribosyl-ATP pyrophosphohydrolase: hisE (MLP_17050).
3. Phosphoribosyl-AMP <=> 5-(5-Phospho-D-ribosylaminoformimino)-1-(5-phosphoribosyl)-imidazole-4-carboxamide. Phosphoribosyl-AMP + H2O <=> 5-(5-Phospho-D-ribosylaminoformimino)-1-(5-phosphoribosyl)-imidazole-4-carboxamide (R04037, EC 3.5.4.19). Catalysed by phosphoribosyl-AMP cyclohydrolase: hisI (MLP_29330).
4. 5-(5-Phospho-D-ribosylaminoformimino)-1-(5-phosphoribosyl)-imidazole-4-carboxamide <=> N-(5'-Phospho-D-1'-ribulosylformimino)-5-amino-1-(5''-phospho-D-ribosyl)-4-imidazolecarboxamide (R04640, EC 5.3.1.16). Catalysed by phosphoribosyl isomerase A: hisA_trpF (MLP_28460).
5. N-(5'-Phospho-D-1'-ribulosylformimino)-5-amino-1-(5''-phospho-D-ribosyl)-4-imidazolecarboxamide <=> D-erythro-1-(Imidazol-4-yl)glycerol 3-phosphate. N-(5'-Phospho-D-1'-ribulosylformimino)-5-amino-1-(5''-phospho-D-ribosyl)-4-imidazolecarboxamide + L-Glutamine <=> D-erythro-1-(Imidazol-4-yl)glycerol 3-phosphate + 1-(5'-Phosphoribosyl)-5-amino-4-imidazolecarboxamide + L-Glutamate (R04558, EC 4.3.2.10). Catalysed by imidazole glycerol-phosphate synthase subunit HisF: hisF (MLP_17880); imidazole glycerol-phosphate synthase subunit HisH: hisH (MLP_28530).
6. D-erythro-1-(Imidazol-4-yl)glycerol 3-phosphate <=> 3-(Imidazol-4-yl)-2-oxopropyl phosphate. D-erythro-1-(Imidazol-4-yl)glycerol 3-phosphate <=> 3-(Imidazol-4-yl)-2-oxopropyl phosphate + H2O (R03457, EC 4.2.1.19). Catalysed by imidazoleglycerol-phosphate dehydratase: hisB (MLP_28540).
7. 3-(Imidazol-4-yl)-2-oxopropyl phosphate <=> L-Histidinol phosphate. L-Histidinol phosphate + 2-Oxoglutarate <=> 3-(Imidazol-4-yl)-2-oxopropyl phosphate + L-Glutamate (R03243, EC 2.6.1.9). Catalysed by histidinol-phosphate aminotransferase: hisC (MLP_28550), aroT (MLP_48240).
8. L-Histidinol phosphate <=> L-Histidinol. L-Histidinol phosphate + H2O <=> L-Histidinol + Orthophosphate (R03013, EC 3.1.3.15). Catalysed by histidinol-phosphatase: MLP_31000.
9. L-Histidinol <=> L-Histidinal. L-Histidinol + NAD+ <=> L-Histidinal + NADH + H+ (R03012, EC 1.1.1.23). Catalysed by histidinol dehydrogenase: hisD (MLP_18180).
10. L-Histidinal <=> L-Histidine. L-Histidinal + H2O + NAD+ <=> L-Histidine + NADH + H+ (R01163, EC 1.1.1.23). Catalysed by histidinol dehydrogenase: hisD.

Shikimate pathway, phosphoenolpyruvate + erythrose-4P => chorismate (module M00022, complete in this genome):
1. Phosphoenolpyruvate + D-Erythrose 4-phosphate <=> 2-Dehydro-3-deoxy-D-arabino-heptonate 7-phosphate. Phosphoenolpyruvate + D-Erythrose 4-phosphate + H2O <=> 2-Dehydro-3-deoxy-D-arabino-heptonate 7-phosphate + Orthophosphate (R01826, EC 2.5.1.54). Catalysed by 3-deoxy-7-phosphoheptulonate synthase: MLP_08760, MLP_41610.
2. 2-Dehydro-3-deoxy-D-arabino-heptonate 7-phosphate <=> 3-Dehydroquinate. 2-Dehydro-3-deoxy-D-arabino-heptonate 7-phosphate <=> 3-Dehydroquinate + Orthophosphate (R03083, EC 4.2.3.4). Catalysed by 3-dehydroquinate synthase: aroB (MLP_26440); shikimate kinase / 3-dehydroquinate synthase: aroK_aroB (MLP_29230).
3. 3-Dehydroquinate <=> 3-Dehydroshikimate. 3-Dehydroquinate <=> 3-Dehydroshikimate + H2O (R03084, EC 4.2.1.10). Catalysed by 3-dehydroquinate dehydratase II: aroQ (MLP_12810), aroQ (MLP_29220).
4. 3-Dehydroshikimate <=> Shikimate. Shikimate + NADP+ <=> 3-Dehydroshikimate + NADPH + H+ (R02413, EC 1.1.1.25). Catalysed by shikimate dehydrogenase: aroE (MLP_12800).
5. Shikimate <=> Shikimate 3-phosphate. ATP + Shikimate <=> ADP + Shikimate 3-phosphate (R02412, EC 2.7.1.71). Catalysed by shikimate kinase: aroK (MLP_26450); shikimate kinase / 3-dehydroquinate synthase: aroK_aroB.
6. Shikimate 3-phosphate <=> 5-O-(1-Carboxyvinyl)-3-phosphoshikimate. Phosphoenolpyruvate + Shikimate 3-phosphate <=> Orthophosphate + 5-O-(1-Carboxyvinyl)-3-phosphoshikimate (R03460, EC 2.5.1.19). Catalysed by 3-phosphoshikimate 1-carboxyvinyltransferase: aroA (MLP_30980).
7. 5-O-(1-Carboxyvinyl)-3-phosphoshikimate <=> Chorismate. 5-O-(1-Carboxyvinyl)-3-phosphoshikimate <=> Chorismate + Orthophosphate (R01714, EC 4.2.3.5). Catalysed by chorismate synthase: aroC (MLP_26460).

Glyoxylate cycle (module M00012, complete in this genome):
1. Acetyl-CoA + Oxaloacetate <=> Citrate. Citrate + CoA <=> Acetyl-CoA + H2O + Oxaloacetate (R00351, EC 2.3.3.1, 2.3.3.5). Catalysed by citrate synthase: gltA (MLP_11950), MLP_29200; 2-methylcitrate synthase: prpC (MLP_20350).
2. Citrate <=> cis-Aconitate. Citrate <=> cis-Aconitate + H2O (R01325, EC 4.2.1.3). Catalysed by aconitate hydratase: acnA (MLP_22650).
3. cis-Aconitate <=> Isocitrate. Isocitrate <=> cis-Aconitate + H2O (R01900, EC 4.2.1.3). Catalysed by aconitate hydratase: acnA.
4. Isocitrate <=> Glyoxylate. Isocitrate <=> Succinate + Glyoxylate (R00479, EC 4.1.3.1). Catalysed by isocitrate/methylisocitrate lyase: aceA (MLP_45790).
5. Acetyl-CoA + Glyoxylate <=> (S)-Malate. (S)-Malate + CoA <=> Acetyl-CoA + H2O + Glyoxylate (R00472, EC 2.3.3.9). Catalysed by malate synthase: aceB (MLP_45780).
6. (S)-Malate <=> Oxaloacetate. (S)-Malate + NAD+ <=> Oxaloacetate + NADH + H+ (R00342, EC 1.1.1.37). Catalysed by malate dehydrogenase: mdh (MLP_12700).

Threonine biosynthesis, aspartate => homoserine => threonine (module M00018, complete in this genome):
1. L-Aspartate <=> 4-Phospho-L-aspartate. ATP + L-Aspartate <=> ADP + 4-Phospho-L-aspartate (R00480, EC 2.7.2.4). Catalysed by aspartate kinase: ask (MLP_50330).
2. 4-Phospho-L-aspartate <=> L-Aspartate 4-semialdehyde. L-Aspartate 4-semialdehyde + Orthophosphate + NADP+ <=> 4-Phospho-L-aspartate + NADPH + H+ (R02291, EC 1.2.1.11). Catalysed by aspartate-semialdehyde dehydrogenase: asd (MLP_48150).
3. L-Aspartate 4-semialdehyde <=> L-Homoserine. L-Homoserine + NAD+ <=> L-Aspartate 4-semialdehyde + NADH + H+ (R01773, EC 1.1.1.3). Catalysed by homoserine dehydrogenase: hom (MLP_30370). Alternatively: L-Homoserine + NADP+ <=> L-Aspartate 4-semialdehyde + NADPH + H+ (R01775, EC 1.1.1.3). Catalysed by homoserine dehydrogenase: hom.
4. L-Homoserine <=> O-Phospho-L-homoserine. ATP + L-Homoserine <=> ADP + O-Phospho-L-homoserine (R01771, EC 2.7.1.39). Catalysed by homoserine kinase: thrB (MLP_30350).
5. O-Phospho-L-homoserine <=> L-Threonine. O-Phospho-L-homoserine + H2O <=> L-Threonine + Orthophosphate (R01466, EC 4.2.3.1). Catalysed by threonine synthase: thrC (MLP_30360), thrC (MLP_46930).

Lycopene biosynthesis, geranylgeranyl-PP => lycopene (module M00097, complete in this genome):
1. Geranylgeranyl diphosphate <=> Prephytoene diphosphate. 2 Geranylgeranyl diphosphate <=> Diphosphate + Prephytoene diphosphate (R02065, EC 2.5.1.32). Catalysed by 15-cis-phytoene synthase: crtB (MLP_17770).
2. Prephytoene diphosphate <=> 15-cis-Phytoene. Prephytoene diphosphate <=> Diphosphate + 15-cis-Phytoene (R04218, EC 2.5.1.32). Catalysed by 15-cis-phytoene synthase: crtB.
3. 15-cis-Phytoene <=> 15,9'-dicis-Phytofluene. Reaction R09653. No gene is listed for this step.
4. 15,9'-dicis-Phytofluene <=> 9,15,9'-tricis-zeta-Carotene. Reaction R09654. No gene is listed for this step.
5. 9,15,9'-tricis-zeta-Carotene <=> 9,9'-dicis-zeta-Carotene. Reaction R09655. No gene is listed for this step.
6. 9,9'-dicis-zeta-Carotene <=> 7,9,9'-tricis-Neurosporene. Reaction R09656. No gene is listed for this step.
7. 7,9,9'-tricis-Neurosporene <=> 7,9,7',9'-tetracis-Lycopene. Reaction R09658. No gene is listed for this step.
8. 7,9,7',9'-tetracis-Lycopene <=> Lycopene. Reaction R07512. No gene is listed for this step.
9. From the product of step 2: 15-cis-Phytoene <=> all-trans-Phytofluene. 15-cis-Phytoene + Acceptor <=> all-trans-Phytofluene + Reduced acceptor (R09692, EC 1.3.99.28, 1.3.99.29, 1.3.99.31). Catalysed by phytoene desaturase: crtI (MLP_17760).
10. all-trans-Phytofluene <=> all-trans-zeta-Carotene. all-trans-Phytofluene + Acceptor <=> all-trans-zeta-Carotene + Reduced acceptor (R04787, EC 1.3.99.28, 1.3.99.29, 1.3.99.31). Catalysed by phytoene desaturase: crtI.
11. all-trans-zeta-Carotene <=> all-trans-Neurosporene. all-trans-zeta-Carotene + Reduced acceptor + Oxygen <=> all-trans-Neurosporene + 2 H2O + Acceptor (R04798, EC 1.3.99.26, 1.3.99.28, 1.3.99.31). Catalysed by phytoene desaturase: crtI.
12. all-trans-Neurosporene <=> Lycopene. all-trans-Neurosporene + Reduced acceptor + Oxygen <=> Lycopene + Acceptor + 2 H2O (R04800, EC 1.3.99.26, 1.3.99.31). Catalysed by phytoene desaturase: crtI.

Ornithine-ammonia cycle (module M00978, complete in this genome):
1. Ammonia <=> L-Glutamine. ATP + L-Glutamate + Ammonia <=> ADP + Orthophosphate + L-Glutamine (R00253, EC 6.3.1.2). Catalysed by glutamine synthetase: glnA (MLP_18440), glnA (MLP_42440), MLP_42620.
2. L-Glutamine <=> Carbamoyl phosphate. 2 ATP + L-Glutamine + HCO3- + H2O <=> 2 ADP + Orthophosphate + L-Glutamate + Carbamoyl phosphate (R00575, EC 6.3.5.5). Catalysed by carbamoyl-phosphate synthase large subunit: carB (MLP_26380); carbamoyl-phosphate synthase small subunit: carA (MLP_26390).
3. Carbamoyl phosphate <=> L-Citrulline. Carbamoyl phosphate + L-Ornithine <=> Orthophosphate + L-Citrulline (R01398, EC 2.1.3.3). Catalysed by ornithine carbamoyltransferase: argF (MLP_17250).
4. L-Citrulline <=> N-(L-Arginino)succinate. ATP + L-Citrulline + L-Aspartate <=> AMP + Diphosphate + N-(L-Arginino)succinate (R01954, EC 6.3.4.5). Catalysed by argininosuccinate synthase: argG (MLP_47280).
5. N-(L-Arginino)succinate <=> L-Arginine. N-(L-Arginino)succinate <=> Fumarate + L-Arginine (R01086, EC 4.3.2.1). Catalysed by argininosuccinate lyase: argH (MLP_17270).
6. L-Arginine <=> CO2 + Ammonia. L-Arginine + 2 H2O <=> L-Ornithine + CO2 + 2 Ammonia (R13308, EC 3.5.3.27). Catalysed by arginine dihydrolase: MLP_42200.

Leucine biosynthesis, 2-oxoisovalerate => 2-oxoisocaproate (module M00432, complete in this genome):
1. 3-Methyl-2-oxobutanoic acid + Acetyl-CoA <=> alpha-Isopropylmalate. alpha-Isopropylmalate + CoA <=> Acetyl-CoA + 3-Methyl-2-oxobutanoic acid + H2O (R01213, EC 2.3.3.13). Catalysed by 2-isopropylmalate synthase: MLP_18370, leuA (MLP_33980).
2. alpha-Isopropylmalate <=> (2R,3S)-3-Isopropylmalate. alpha-Isopropylmalate <=> 2-Isopropylmaleate + H2O (R03968, EC 4.2.1.33). Catalysed by 3-isopropylmalate/(R)-2-methylmalate dehydratase large subunit: leuC (MLP_20840); 3-isopropylmalate/(R)-2-methylmalate dehydratase small subunit: leuD (MLP_20850). Then: (2R,3S)-3-Isopropylmalate <=> 2-Isopropylmaleate + H2O (R04001, EC 4.2.1.33). Catalysed by 3-isopropylmalate/(R)-2-methylmalate dehydratase large subunit: leuC; 3-isopropylmalate/(R)-2-methylmalate dehydratase small subunit: leuD.
3. (2R,3S)-3-Isopropylmalate => 4-Methyl-2-oxopentanoate. (2R,3S)-3-Isopropylmalate + NAD+ <=> (2S)-2-Isopropyl-3-oxosuccinate + NADH + H+ (R04426, EC 1.1.1.85). Catalysed by 3-isopropylmalate dehydrogenase: leuB (MLP_18070). Then: 4-Methyl-2-oxopentanoate + CO2 <=> (2S)-2-Isopropyl-3-oxosuccinate (R01652). Non-enzymatic.

dTDP-L-Rha biosynthesis, Glc-1P => dTDP-L-Rha (module M00793, complete in this genome):
1. D-Glucose 1-phosphate <=> dTDP-glucose. dTTP + D-Glucose 1-phosphate <=> Diphosphate + dTDP-glucose (R02328, EC 2.7.7.24). Catalysed by glucose-1-phosphate thymidylyltransferase: rmlA (MLP_22460).
2. dTDP-glucose <=> dTDP-4-oxo-6-deoxy-D-glucose. dTDP-glucose <=> dTDP-4-oxo-6-deoxy-D-glucose + H2O (R06513, EC 4.2.1.46). Catalysed by dTDP-glucose 4,6-dehydratase: rmlB (MLP_22480).
3. dTDP-4-oxo-6-deoxy-D-glucose <=> dTDP-4-dehydro-beta-L-rhamnose (R06514, EC 5.1.3.13). Catalysed by dTDP-4-dehydrorhamnose 3,5-epimerase/reductase: rmlC_rmlD (MLP_22490).
4. dTDP-4-dehydro-beta-L-rhamnose <=> dTDP-L-rhamnose. dTDP-L-rhamnose + NADP+ <=> dTDP-4-dehydro-beta-L-rhamnose + NADPH + H+ (R02777, EC 1.1.1.133). Catalysed by dTDP-4-dehydrorhamnose 3,5-epimerase/reductase: rmlC_rmlD.

Cysteine biosynthesis, serine => cysteine (module M00021, complete in this genome):
1. L-Serine <=> O-Acetyl-L-serine. L-Serine + Acetyl-CoA <=> O-Acetyl-L-serine + CoA (R00586, EC 2.3.1.30). Catalysed by serine O-acetyltransferase: cysE (MLP_48610).
2. O-Acetyl-L-serine + Hydrogen sulfide <=> L-Cysteine. O-Acetyl-L-serine + Hydrogen sulfide <=> L-Cysteine + Acetate (R00897, EC 2.5.1.47). Catalysed by cysteine synthase: MLP_22980.

Heme biosynthesis, plants and bacteria, glutamate => heme (module M00121, partly present):
1. L-Glutamate <=> L-Glutamyl-tRNA(Glu). tRNA(Glu) + L-Glutamate + ATP <=> L-Glutamyl-tRNA(Glu) + Diphosphate + AMP (R05578, EC 6.1.1.17). Catalysed by glutamyl-tRNA synthetase: gluQ (MLP_17580), gltX (MLP_18400).
2. L-Glutamyl-tRNA(Glu) <=> (S)-4-Amino-5-oxopentanoate. L-Glutamyl-tRNA(Glu) + NADPH + H+ <=> (S)-4-Amino-5-oxopentanoate + tRNA(Glu) + NADP+ (R04109, EC 1.2.1.70). Catalysed by glutamyl-tRNA reductase: hemA (MLP_48000).
3. (S)-4-Amino-5-oxopentanoate <=> 5-Aminolevulinate. 5-Aminolevulinate <=> (S)-4-Amino-5-oxopentanoate (R02272, EC 5.4.3.8). Catalysed by glutamate-1-semialdehyde 2,1-aminomutase: hemL (MLP_02640), hemL (MLP_47960).
4. 5-Aminolevulinate <=> Porphobilinogen. 2 5-Aminolevulinate <=> Porphobilinogen + 2 H2O (R00036, EC 4.2.1.24). Catalysed by porphobilinogen synthase: hemB (MLP_47970).
5. Porphobilinogen <=> Hydroxymethylbilane. 4 Porphobilinogen + H2O <=> Hydroxymethylbilane + 4 Ammonia (R00084, EC 2.5.1.61). Catalysed by hydroxymethylbilane synthase: hemC (MLP_47990).
6. Hydroxymethylbilane <=> Uroporphyrinogen III. Hydroxymethylbilane <=> Uroporphyrinogen III + H2O (R03165, EC 4.2.1.75). Catalysed by uroporphyrinogen-III synthase: MLP_28930, MLP_35290; uroporphyrinogen III methyltransferase / synthase: cobA_hemD (MLP_47980).
7. Uroporphyrinogen III <=> Coproporphyrinogen III. Uroporphyrinogen III <=> Coproporphyrinogen III + 4 CO2 (R03197, EC 4.1.1.37). Catalysed by uroporphyrinogen decarboxylase: hemE (MLP_23140).
8. Coproporphyrinogen III <=> Protoporphyrinogen IX. Reaction R03220 or R06895. No gene is listed for this step.
9. Protoporphyrinogen IX <=> Protoporphyrin. Protoporphyrinogen IX + 3 Oxygen <=> Protoporphyrin + 3 Hydrogen peroxide (R03222, EC 1.3.3.4). Catalysed by protoporphyrinogen/coproporphyrinogen III oxidase: MLP_09920, hemY (MLP_23150). Alternatively: Protoporphyrinogen IX + 3 Quinone <=> Protoporphyrin + 3 Hydroquinone (R09489, EC 1.3.5.3). Catalysed by menaquinone-dependent protoporphyrinogen oxidase: hemG (MLP_22260).
10. Protoporphyrin <=> Heme. Protoporphyrin + Fe2+ <=> Heme + 2 H+ (R00310, EC 4.98.1.1). Catalysed by protoporphyrin/coproporphyrin ferrochelatase: hemH (MLP_22520).

Riboflavin biosynthesis, plants and bacteria, GTP => riboflavin/FMN/FAD (module M00125, partly present):
1. GTP <=> 2,5-Diamino-6-(5-phospho-D-ribosylamino)pyrimidin-4(3H)-one. GTP + 4 H2O <=> Formate + 2,5-Diamino-6-(5-phospho-D-ribosylamino)pyrimidin-4(3H)-one + 2 Orthophosphate (R00425, EC 3.5.4.25). Catalysed by GTP cyclohydrolase II: ribA (MLP_01300); 3,4-dihydroxy 2-butanone 4-phosphate synthase / GTP cyclohydrolase II: ribB (MLP_15300).
2. 2,5-Diamino-6-(5-phospho-D-ribosylamino)pyrimidin-4(3H)-one <=> 5-Amino-6-(5'-phosphoribosylamino)uracil. 2,5-Diamino-6-(5-phospho-D-ribosylamino)pyrimidin-4(3H)-one + H2O <=> 5-Amino-6-(5'-phosphoribosylamino)uracil + Ammonia (R03459, EC 3.5.4.26). Catalysed by diaminohydroxyphosphoribosylaminopyrimidine deaminase / 5-amino-6-(5-phosphoribosylamino)uracil reductase: ribD (MLP_15280).
3. 5-Amino-6-(5'-phosphoribosylamino)uracil <=> 5-Amino-6-(5'-phospho-D-ribitylamino)uracil. 5-Amino-6-(5'-phospho-D-ribitylamino)uracil + NADP+ <=> 5-Amino-6-(5'-phosphoribosylamino)uracil + NADPH + H+ (R03458, EC 1.1.1.193). Catalysed by diaminohydroxyphosphoribosylaminopyrimidine deaminase / 5-amino-6-(5-phosphoribosylamino)uracil reductase: ribD.
4. 5-Amino-6-(5'-phospho-D-ribitylamino)uracil <=> 5-Amino-6-(1-D-ribitylamino)uracil. Reaction R07280. No gene is listed for this step.
5. New starting compound: D-Ribulose 5-phosphate <=> L-3,4-Dihydroxybutan-2-one 4-phosphate. D-Ribulose 5-phosphate <=> L-3,4-Dihydroxybutan-2-one 4-phosphate + Formate (R07281, EC 4.1.99.12). Catalysed by 3,4-dihydroxy 2-butanone 4-phosphate synthase: ribB.
6. 5-Amino-6-(1-D-ribitylamino)uracil + L-3,4-Dihydroxybutan-2-one 4-phosphate <=> 6,7-Dimethyl-8-(D-ribityl)lumazine. 5-Amino-6-(1-D-ribitylamino)uracil + L-3,4-Dihydroxybutan-2-one 4-phosphate <=> 6,7-Dimethyl-8-(D-ribityl)lumazine + 2 H2O + Orthophosphate (R04457, EC 2.5.1.78). Catalysed by 6,7-dimethyl-8-ribityllumazine synthase: ribH (MLP_15310).
7. 6,7-Dimethyl-8-(D-ribityl)lumazine <=> Riboflavin. 2 6,7-Dimethyl-8-(D-ribityl)lumazine <=> Riboflavin + 5-Amino-6-(1-D-ribitylamino)uracil (R00066, EC 2.5.1.9). Catalysed by riboflavin synthase: ribE (MLP_15290).
8. Riboflavin <=> FMN. ATP + Riboflavin <=> ADP + FMN (R00549, EC 2.7.1.26). Catalysed by riboflavin kinase / FMN adenylyltransferase: ribC (MLP_15830).
9. FMN <=> FAD. ATP + FMN <=> Diphosphate + FAD (R00161, EC 2.7.7.2). Catalysed by riboflavin kinase / FMN adenylyltransferase: ribC.

Menaquinone biosynthesis, chorismate (+ polyprenyl-PP) => menaquinol (module M00116, partly present):
1. Chorismate <=> Isochorismate (R01717, EC 5.4.4.2). Catalysed by isochorismate synthase: dhbC (MLP_27440); menaquinone-specific isochorismate synthase: menF (MLP_07950).
2. Isochorismate <=> 2-Succinyl-5-enolpyruvyl-6-hydroxy-3-cyclohexene-1-carboxylate. Isochorismate + 2-Oxoglutarate <=> 2-Succinyl-5-enolpyruvyl-6-hydroxy-3-cyclohexene-1-carboxylate + CO2 (R08165, EC 2.2.1.9). Catalysed by 2-succinyl-5-enolpyruvyl-6-hydroxy-3-cyclohexene-1-carboxylate synthase: menD (MLP_07720).
3. 2-Succinyl-5-enolpyruvyl-6-hydroxy-3-cyclohexene-1-carboxylate <=> (1R,6R)-6-Hydroxy-2-succinylcyclohexa-2,4-diene-1-carboxylate. Reaction R08166. No gene is listed for this step.
4. (1R,6R)-6-Hydroxy-2-succinylcyclohexa-2,4-diene-1-carboxylate <=> 2-Succinylbenzoate. 2-Succinylbenzoate + H2O <=> (1R,6R)-6-Hydroxy-2-succinylcyclohexa-2,4-diene-1-carboxylate (R04031, EC 4.2.1.113). Catalysed by o-succinylbenzoate synthase: menC (MLP_07600), menC (MLP_07710).
5. 2-Succinylbenzoate <=> 2-Succinylbenzoyl-CoA. ATP + 2-Succinylbenzoate + CoA <=> AMP + Diphosphate + 2-Succinylbenzoyl-CoA (R04030, EC 6.2.1.26). Catalysed by o-succinylbenzoate---CoA ligase: menE (MLP_07700).
6. 2-Succinylbenzoyl-CoA <=> 1,4-Dihydroxy-2-naphthoyl-CoA. 2-Succinylbenzoyl-CoA <=> 1,4-Dihydroxy-2-naphthoyl-CoA + H2O (R07263, EC 4.1.3.36). Catalysed by naphthoate synthase: menB (MLP_50840).
7. 1,4-Dihydroxy-2-naphthoyl-CoA <=> 1,4-Dihydroxy-2-naphthoate. 1,4-Dihydroxy-2-naphthoyl-CoA + H2O <=> 1,4-Dihydroxy-2-naphthoate + CoA (R07262, EC 3.1.2.28). Catalysed by 1,4-dihydroxy-2-naphthoyl-CoA hydrolase: MLP_45670.
8. 1,4-Dihydroxy-2-naphthoate + all-trans-Polyprenyl diphosphate <=> Demethylmenaquinol. all-trans-Polyprenyl diphosphate + 1,4-Dihydroxy-2-naphthoate <=> Demethylmenaquinol + Diphosphate + CO2 (R10757, EC 2.5.1.74). Catalysed by 1,4-dihydroxy-2-naphthoate polyprenyltransferase: menA (MLP_07690).
9. Demethylmenaquinol <=> Menaquinol. Demethylmenaquinol + S-Adenosyl-L-methionine <=> Menaquinol + S-Adenosyl-L-homocysteine (R09736, EC 2.1.1.163). Catalysed by demethylmenaquinone methyltransferase / 2-methoxy-6-polyprenyl-1,4-benzoquinol methylase: menG (MLP_07910).

Lysine biosynthesis, DAP aminotransferase pathway, aspartate => lysine (module M00527, partly present):
1. L-Aspartate <=> 4-Phospho-L-aspartate. Reaction R00480 (ask), as in step 1 of module M00018.
2. 4-Phospho-L-aspartate <=> L-Aspartate 4-semialdehyde. Reaction R02291 (asd), as in step 2 of module M00018.
3. L-Aspartate 4-semialdehyde <=> (2S,4S)-4-Hydroxy-2,3,4,5-tetrahydrodipicolinate. L-Aspartate 4-semialdehyde + Pyruvate <=> (2S,4S)-4-Hydroxy-2,3,4,5-tetrahydrodipicolinate + H2O (R10147, EC 4.3.3.7). Catalysed by 4-hydroxy-tetrahydrodipicolinate synthase: dapA (MLP_19990), dapA (MLP_42970).
4. (2S,4S)-4-Hydroxy-2,3,4,5-tetrahydrodipicolinate <=> 2,3,4,5-Tetrahydrodipicolinate. 2,3,4,5-Tetrahydrodipicolinate + NAD+ + H2O <=> (2S,4S)-4-Hydroxy-2,3,4,5-tetrahydrodipicolinate + NADH + H+ (R04198, EC 1.17.1.8). Catalysed by 4-hydroxy-tetrahydrodipicolinate reductase: dapB (MLP_15890). Alternatively: 2,3,4,5-Tetrahydrodipicolinate + NADP+ + H2O <=> (2S,4S)-4-Hydroxy-2,3,4,5-tetrahydrodipicolinate + NADPH + H+ (R04199, EC 1.17.1.8). Catalysed by 4-hydroxy-tetrahydrodipicolinate reductase: dapB.
5. 2,3,4,5-Tetrahydrodipicolinate <=> LL-2,6-Diaminoheptanedioate. Reaction R07613. No gene is listed for this step.
6. LL-2,6-Diaminoheptanedioate <=> meso-2,6-Diaminoheptanedioate (R02735, EC 5.1.1.7). Catalysed by diaminopimelate epimerase: dapF (MLP_21290).
7. meso-2,6-Diaminoheptanedioate <=> L-Lysine. meso-2,6-Diaminoheptanedioate <=> L-Lysine + CO2 (R00451, EC 4.1.1.20). Catalysed by diaminopimelate decarboxylase: lysA (MLP_30380).

C5 isoprenoid biosynthesis, non-mevalonate pathway (module M00096, partly present):
1. D-Glyceraldehyde 3-phosphate + Pyruvate <=> 1-Deoxy-D-xylulose 5-phosphate. Pyruvate + D-Glyceraldehyde 3-phosphate <=> 1-Deoxy-D-xylulose 5-phosphate + CO2 (R05636, EC 2.2.1.7). Catalysed by 1-deoxy-D-xylulose-5-phosphate synthase: dxs (MLP_23030).
2. 1-Deoxy-D-xylulose 5-phosphate <=> 2-C-Methyl-D-erythritol 4-phosphate. 2-C-Methyl-D-erythritol 4-phosphate + NADP+ <=> 1-Deoxy-D-xylulose 5-phosphate + NADPH + H+ (R05688, EC 1.1.1.267). Catalysed by 1-deoxy-D-xylulose-5-phosphate reductoisomerase: dxr (MLP_15330).
3. 2-C-Methyl-D-erythritol 4-phosphate <=> 4-(Cytidine 5'-diphospho)-2-C-methyl-D-erythritol. Reaction R05633. No gene is listed for this step.
4. 4-(Cytidine 5'-diphospho)-2-C-methyl-D-erythritol <=> 2-Phospho-4-(cytidine 5'-diphospho)-2-C-methyl-D-erythritol. 4-(Cytidine 5'-diphospho)-2-C-methyl-D-erythritol + ATP <=> 2-Phospho-4-(cytidine 5'-diphospho)-2-C-methyl-D-erythritol + ADP (R05634, EC 2.7.1.148). Catalysed by 4-diphosphocytidyl-2-C-methyl-D-erythritol kinase: ispE (MLP_45080).
5. 2-Phospho-4-(cytidine 5'-diphospho)-2-C-methyl-D-erythritol <=> 2-C-Methyl-D-erythritol 2,4-cyclodiphosphate. 2-Phospho-4-(cytidine 5'-diphospho)-2-C-methyl-D-erythritol <=> 2-C-Methyl-D-erythritol 2,4-cyclodiphosphate + CMP (R05637, EC 4.6.1.12). Catalysed by 2-C-methyl-D-erythritol 2,4-cyclodiphosphate synthase: ispF (MLP_47310), ispF (MLP_49340).
6. 2-C-Methyl-D-erythritol 2,4-cyclodiphosphate <=> 1-Hydroxy-2-methyl-2-butenyl 4-diphosphate. 2-C-Methyl-D-erythritol 2,4-cyclodiphosphate + 2 Reduced ferredoxin <=> 1-Hydroxy-2-methyl-2-butenyl 4-diphosphate + H2O + 2 Oxidized ferredoxin (R08689, EC 1.17.7.1). Catalysed by (E)-4-hydroxy-3-methylbut-2-enyl-diphosphate synthase: ispG (MLP_15570). Alternatively: 1-Hydroxy-2-methyl-2-butenyl 4-diphosphate + H2O + Oxidized flavodoxin <=> 2-C-Methyl-D-erythritol 2,4-cyclodiphosphate + Reduced flavodoxin (R10859, EC 1.17.7.3). Catalysed by (E)-4-hydroxy-3-methylbut-2-enyl-diphosphate synthase: ispG.
7. 1-Hydroxy-2-methyl-2-butenyl 4-diphosphate <=> Isopentenyl diphosphate. 1-Hydroxy-2-methyl-2-butenyl 4-diphosphate + 2 Reduced ferredoxin + 2 H+ <=> Isopentenyl diphosphate + 2 Oxidized ferredoxin + H2O (R05884, EC 1.17.7.4). Catalysed by 4-hydroxy-3-methylbut-2-en-1-yl diphosphate reductase: ispH (MLP_43640).
8. Isopentenyl diphosphate <=> Dimethylallyl diphosphate. Reaction R01123. No gene is listed for this step.

Tryptophan biosynthesis, chorismate => tryptophan (module M00023, partly present):
1. Chorismate <=> Anthranilate. Chorismate + Ammonia <=> Anthranilate + Pyruvate + H2O (R00985, EC 4.1.3.27). Catalysed by anthranilate synthase component I: trpE (MLP_29320). Alternatively: Chorismate + L-Glutamine <=> Anthranilate + Pyruvate + L-Glutamate (R00986, EC 4.1.3.27). Catalysed by anthranilate synthase component I: trpE.
